Pathway: Microbial metabolism in diverse environments - Escherichia coli LF82 (part 1 of 2)
KEGG pathway elf01120
Organism: Escherichia coli LF82 (Prokaryotes > Bacteria > Enterobacteria > Escherichia)
Genes are placed on KEGG's reference pathway by orthology. The organism may not use every step.
Class: Pathway map

## Pentose phosphate pathway (Pentose phosphate cycle) (module M00004, complete in this genome)
Step 1: beta-D-Glucose 6-phosphate <=> D-Glucono-1,5-lactone 6-phosphate. beta-D-Glucose 6-phosphate + NADP+ <=> D-Glucono-1,5-lactone 6-phosphate + NADPH + H+ (R02736, EC 1.1.1.363, 1.1.1.49). Catalysed by glucose-6-phosphate 1-dehydrogenase: zwf (LF82_3733). Alternatively: beta-D-Glucose 6-phosphate + NAD+ <=> D-Glucono-1,5-lactone 6-phosphate + NADH + H+ (R10907, EC 1.1.1.363). Catalysed by glucose-6-phosphate 1-dehydrogenase: zwf.
Step 2: D-Glucono-1,5-lactone 6-phosphate <=> 6-Phospho-D-gluconate. D-Glucono-1,5-lactone 6-phosphate + H2O <=> 6-Phospho-D-gluconate (R02035, EC 3.1.1.31). Catalysed by 6-phosphogluconolactonase: pgl (LF82_1631).
Step 3: 6-Phospho-D-gluconate <=> D-Ribulose 5-phosphate. 6-Phospho-D-gluconate + NADP+ <=> D-Ribulose 5-phosphate + CO2 + NADPH + H+ (R01528, EC 1.1.1.44). Catalysed by 6-phosphogluconate dehydrogenase: gnd (LF82_0905). Alternatively: 6-Phospho-D-gluconate + NAD+ <=> D-Ribulose 5-phosphate + CO2 + NADH + H+ (R10221, EC 1.1.1.343). Catalysed by 6-phosphogluconate dehydrogenase: gnd.
Step 4: D-Ribulose 5-phosphate <=> D-Xylulose 5-phosphate (R01529, EC 5.1.3.1). Catalysed by ribulose-phosphate 3-epimerase: rpe (LF82_1920), LF82_321.
Step 5: From the product of step 3: D-Ribulose 5-phosphate <=> D-Ribose 5-phosphate. D-Ribose 5-phosphate <=> D-Ribulose 5-phosphate (R01056, EC 5.3.1.6). Catalysed by ribose 5-phosphate isomerase A: rpiA (LF82_1922); ribose 5-phosphate isomerase B: rpiB (LF82_1923), unnamed protein product (LF82_776).
Step 6: D-Ribose 5-phosphate + D-Xylulose 5-phosphate <=> Sedoheptulose 7-phosphate + D-Glyceraldehyde 3-phosphate. Sedoheptulose 7-phosphate + D-Glyceraldehyde 3-phosphate <=> D-Ribose 5-phosphate + D-Xylulose 5-phosphate (R01641, EC 2.2.1.1). Catalysed by transketolase: tktA (LF82_2270), tktB (LF82_2271), LF82_586.
Step 7: Sedoheptulose 7-phosphate + D-Glyceraldehyde 3-phosphate <=> D-Erythrose 4-phosphate + D-Fructose 6-phosphate (R08575, EC 2.2.1.2). Catalysed by transaldolase: talA (LF82_2215), talB (LF82_2216).
Step 8: D-Erythrose 4-phosphate + D-Xylulose 5-phosphate <=> D-Fructose 6-phosphate + D-Glyceraldehyde 3-phosphate. D-Fructose 6-phosphate + D-Glyceraldehyde 3-phosphate <=> D-Erythrose 4-phosphate + D-Xylulose 5-phosphate (R01067, EC 2.2.1.1). Catalysed by transketolase: tktA, tktB, LF82_586.
Step 9: D-Fructose 6-phosphate <=> alpha-D-Glucose 6-phosphate. alpha-D-Glucose 6-phosphate <=> D-Fructose 6-phosphate (R13199, EC 5.3.1.9). Catalysed by glucose-6-phosphate isomerase: pgi (LF82_1629).
Step 10: alpha-D-Glucose 6-phosphate <=> beta-D-Glucose 6-phosphate (R02739, EC 5.1.3.15, 5.3.1.9). Catalysed by glucose-6-phosphate 1-epimerase: yead (LF82_2905); glucose-6-phosphate isomerase: pgi.

## Lysine degradation, bacteria, L-lysine => succinate (module M00956, complete in this genome)
Step 1: L-Lysine <=> Cadaverine. L-Lysine <=> Cadaverine + CO2 (R00462, EC 4.1.1.18). Catalysed by lysine decarboxylase: cadA (LF82_0254), ldcC (LF82_1172).
Step 2: Cadaverine <=> 5-Aminopentanal. Cadaverine + 2-Oxoglutarate <=> 5-Aminopentanal + L-Glutamate (R12214, EC 2.6.1.82). Catalysed by putrescine aminotransferase: ygjG (LF82_3225).
Step 3: 5-Aminopentanal <=> 5-Aminopentanoate. 5-Aminopentanal + NAD+ + H2O <=> 5-Aminopentanoate + NADH + H+ (R12215, EC 1.2.1.19). Catalysed by aminobutyraldehyde dehydrogenase: ydcW (LF82_2806).
Step 4: 5-Aminopentanoate <=> 5-Oxopentanoate. 5-Aminopentanoate + 2-Oxoglutarate <=> 5-Oxopentanoate + L-Glutamate (R02274, EC 2.6.1.48). Catalysed by 4-aminobutyrate aminotransferase / (S)-3-amino-2-methylpropionate transaminase / 5-aminovalerate transaminase: gabT (LF82_0784).
Step 5: 5-Oxopentanoate <=> Glutarate. 5-Oxopentanoate + NAD+ + H2O <=> Glutarate + NADH + H+ (R02401, EC 1.2.1.20). Catalysed by succinate-semialdehyde dehydrogenase / glutarate-semialdehyde dehydrogenase: gabD (LF82_0782).
Step 6: Glutarate + 2-Oxoglutarate <=> (S)-2-Hydroxyglutarate + Succinate. Glutarate + 2-Oxoglutarate + Oxygen <=> (S)-2-Hydroxyglutarate + Succinate + CO2 (R12216, EC 1.14.11.64). Catalysed by glutarate dioxygenase: csiD (LF82_0367).
Step 7: (S)-2-Hydroxyglutarate <=> 2-Oxoglutarate. (S)-2-Hydroxyglutarate + Quinone <=> 2-Oxoglutarate + Hydroquinone (R12217, EC 1.1.5.13). Catalysed by (S)-2-hydroxyglutarate dehydrogenase: ygaF (LF82_3127).

## Methylcitrate cycle (module M00982, complete in this genome)
Step 1: Oxaloacetate + Propanoyl-CoA <=> 2-Methylcitrate. 2-Methylcitrate + CoA <=> Propanoyl-CoA + Oxaloacetate + H2O (R00931, EC 2.3.3.5). Catalysed by 2-methylcitrate synthase: prpC (LF82_1740).
Step 2: 2-Methylcitrate <=> 2-Methyl-trans-aconitate. Reaction R11263. No gene is listed for this step.
Step 3: 2-Methyl-trans-aconitate <=> (Z)-But-2-ene-1,2,3-tricarboxylate. Reaction R11264. No gene is listed for this step.
- Alternative to steps 2-3: 2-Methylcitrate <=> (Z)-But-2-ene-1,2,3-tricarboxylate. 2-Methylcitrate <=> (Z)-But-2-ene-1,2,3-tricarboxylate + H2O (R04424, EC 4.2.1.79). Catalysed by 2-methylcitrate dehydratase: prpD (LF82_1741).
Step 4: (Z)-But-2-ene-1,2,3-tricarboxylate <=> (2S,3R)-3-Hydroxybutane-1,2,3-tricarboxylate. (2S,3R)-3-Hydroxybutane-1,2,3-tricarboxylate <=> (Z)-But-2-ene-1,2,3-tricarboxylate + H2O (R04425, EC 4.2.1.99). Catalysed by aconitate hydratase 2 / 2-methylisocitrate dehydratase: acnB (LF82_0019); aconitate hydratase A / 2-methylisocitrate dehydratase: acnA (LF82_0018).
Step 5: (2S,3R)-3-Hydroxybutane-1,2,3-tricarboxylate <=> Succinate. (2S,3R)-3-Hydroxybutane-1,2,3-tricarboxylate <=> Pyruvate + Succinate (R00409, EC 4.1.3.30). Catalysed by isocitrate/methylisocitrate lyase: aceA (LF82_0012); methylisocitrate lyase: prpB (LF82_1739).
Step 6: Succinate <=> Fumarate. Quinone + Succinate <=> Hydroquinone + Fumarate (R02164, EC 1.3.5.1). Catalysed by succinate dehydrogenase flavoprotein subunit: sdhA (LF82_2097); succinate dehydrogenase iron-sulfur subunit: sdhB (LF82_2098); succinate dehydrogenase cytochrome b subunit: sdhC (LF82_2099); succinate dehydrogenase membrane anchor subunit: sdhD (LF82_2100); succinate dehydrogenase flavoprotein subunit: frdA (LF82_0732); succinate dehydrogenase iron-sulfur subunit: frdB (LF82_0733); succinate dehydrogenase subunit C: frdC (LF82_0734); succinate dehydrogenase subunit D: frdD (LF82_0735).
Step 7: Fumarate <=> (S)-Malate. (S)-Malate <=> Fumarate + H2O (R01082, EC 4.2.1.2). Catalysed by fumarate hydratase D: ydhZ (LF82_2868); fumarate hydratase, class I: fumA (LF82_0776), fumB (LF82_0777); fumarate hydratase, class II: fumC (LF82_0778); fumarate hydratase E: yggD (LF82_3183).
Step 8: (S)-Malate <=> Oxaloacetate. (S)-Malate + NAD+ <=> Oxaloacetate + NADH + H+ (R00342, EC 1.1.1.37). Catalysed by malate dehydrogenase: mdh (LF82_1284). Alternatively: (S)-Malate + Quinone <=> Oxaloacetate + Hydroquinone (R00361, EC 1.1.5.4). Catalysed by malate dehydrogenase (quinone): mqo (LF82_1386).

## Ascorbate degradation, ascorbate => D-xylulose-5P (module M00550, complete in this genome)
Step 1: Ascorbate <=> L-Ascorbate 6-phosphate. Protein N(pi)-phospho-L-histidine + Ascorbate <=> Protein histidine + L-Ascorbate 6-phosphate (R07671, EC 2.7.1.194). Catalysed by ascorbate PTS system EIIA or EIIAB component: ulac (LF82_2374); ascorbate PTS system EIIB component: ulaB (LF82_2373); ascorbate PTS system EIIC component: ulaA (LF82_2372).
Step 2: L-Ascorbate 6-phosphate <=> 3-Dehydro-L-gulonate 6-phosphate. L-Ascorbate 6-phosphate + H2O <=> 3-Dehydro-L-gulonate 6-phosphate (R07677, EC 3.1.1.-). Catalysed by L-ascorbate 6-phosphate lactonase: ulaG (LF82_2378).
Step 3: 3-Dehydro-L-gulonate 6-phosphate <=> L-Xylulose 5-phosphate. 3-Dehydro-L-gulonate 6-phosphate + H+ <=> L-Xylulose 5-phosphate + CO2 (R07125, EC 4.1.1.85). Catalysed by 3-dehydro-L-gulonate-6-phosphate decarboxylase: sgbH (LF82_2128), ulad (LF82_2375).
Step 4: L-Xylulose 5-phosphate <=> L-Ribulose 5-phosphate. L-Ribulose 5-phosphate <=> L-Xylulose 5-phosphate (R03244, EC 5.1.3.22). Catalysed by L-ribulose-5-phosphate 3-epimerase: sgbU (LF82_2129), ulae (LF82_2376).
Step 5: L-Ribulose 5-phosphate <=> D-Xylulose 5-phosphate (R05850, EC 5.1.3.4). Catalysed by L-ribulose-5-phosphate 4-epimerase: arad (LF82_0108), sgbE (LF82_2127), ulaF (LF82_2377).

## Galacturonate degradation, bacteria, galacturonate => pyruvate + glyceraldehyde-3P (module M00631, complete in this genome)
Step 1: D-Galacturonate <=> D-Tagaturonate (R01983, EC 5.3.1.12). Catalysed by glucuronate isomerase: uxac (LF82_2402).
Step 2: D-Tagaturonate <=> D-Altronate. D-Altronate + NAD+ <=> D-Tagaturonate + NADH + H+ (R02555, EC 1.1.1.58). Catalysed by tagaturonate reductase: uxaB (LF82_2401).
Step 3: D-Altronate <=> 2-Dehydro-3-deoxy-D-gluconate. D-Altronate <=> 2-Dehydro-3-deoxy-D-gluconate + H2O (R01540, EC 4.2.1.7). Catalysed by altronate hydrolase: uxaA (LF82_2400).
Step 4: 2-Dehydro-3-deoxy-D-gluconate <=> 2-Dehydro-3-deoxy-6-phospho-D-gluconate. ATP + 2-Dehydro-3-deoxy-D-gluconate <=> ADP + 2-Dehydro-3-deoxy-6-phospho-D-gluconate (R01541, EC 2.7.1.45). Catalysed by 2-dehydro-3-deoxygluconokinase: kdgK (LF82_1142).
Step 5: 2-Dehydro-3-deoxy-6-phospho-D-gluconate <=> Pyruvate + D-Glyceraldehyde 3-phosphate. 2-Dehydro-3-deoxy-6-phospho-D-gluconate <=> D-Glyceraldehyde 3-phosphate + Pyruvate (R05605, EC 4.1.2.14). Catalysed by 2-dehydro-3-deoxyphosphogluconate aldolase / (4S)-4-hydroxy-2-oxoglutarate aldolase: eda (LF82_0546).

## Assimilatory sulfate reduction, sulfate => H2S (module M00176, complete in this genome)
Step 1: Sulfate <=> Adenylyl sulfate. ATP + Sulfate <=> Diphosphate + Adenylyl sulfate (R00529, EC 2.7.7.4). Catalysed by sulfate adenylyltransferase subunit 1: cysN (LF82_0420); sulfate adenylyltransferase subunit 2: cysD (LF82_0412).
Step 2: Adenylyl sulfate <=> 3'-Phosphoadenylyl sulfate. ATP + Adenylyl sulfate <=> ADP + 3'-Phosphoadenylyl sulfate (R00509, EC 2.7.1.25). Catalysed by adenylylsulfate kinase: cysC (LF82_0411).
Step 3: 3'-Phosphoadenylyl sulfate <=> Sulfite. Thioredoxin + 3'-Phosphoadenylyl sulfate <=> Thioredoxin disulfide + Sulfite + Adenosine 3',5'-bisphosphate (R02021, EC 1.8.4.8). Catalysed by phosphoadenosine phosphosulfate reductase: cysH (LF82_0415).
Step 4: Sulfite <=> Hydrogen sulfide. Hydrogen sulfide + 3 NADP+ + 3 H2O <=> Sulfite + 3 NADPH + 3 H+ (R00858, EC 1.8.1.2). Catalysed by sulfite reductase (NADPH) flavoprotein alpha-component: cysJ (LF82_0417); sulfite reductase (NADPH) hemoprotein beta-component: cysI (LF82_0416).

## Dissimilatory nitrate reduction, nitrate => ammonia (module M00530, complete in this genome)
Step 1: Nitrate => Nitrite. Nitrite + Acceptor + H2O <=> Nitrate + Reduced acceptor (R00798, EC 1.7.99.-). Catalysed by nitrate reductase / nitrite oxidoreductase, alpha subunit: narG (LF82_1459), narZ (LF82_1472); nitrate reductase / nitrite oxidoreductase, beta subunit: narH (LF82_1460), narY (LF82_1471); nitrate reductase gamma subunit: nari (LF82_1461), narV (LF82_1468); nitrate reductase (cytochrome): napA (LF82_1452); nitrate reductase (cytochrome), electron transfer subunit: napB (LF82_1453). Alternatively: Nitrate + Hydroquinone <=> Nitrite + Quinone + H2O (R09497, EC 1.7.5.1). Catalysed by nitrate reductase / nitrite oxidoreductase, alpha subunit: narG, narZ; nitrate reductase / nitrite oxidoreductase, beta subunit: narH, narY; nitrate reductase gamma subunit: nari, narV. Alternatively: 2 Ferrocytochrome + Nitrate <=> 2 Ferricytochrome + Nitrite + H2O (R03071, EC 1.9.6.1). Catalysed by nitrate reductase (cytochrome): napA.
Step 2: Nitrite <=> Ammonia. Ammonia + 3 NAD+ + 2 H2O <=> Nitrite + 3 NADH + 3 H+ (R00787, EC 1.7.1.15). Catalysed by nitrite reductase (NADH) large subunit: nirB (LF82_1495); nitrite reductase (NADH) small subunit: nirD (LF82_1497). Alternatively: Ammonia + 2 H2O + 6 Ferricytochrome c <=> Nitrite + 6 Ferrocytochrome c + 6 H+ (R05712, EC 1.7.2.2). Catalysed by nitrite reductase (cytochrome c-552): nrfA (LF82_1520).

## Phosphate acetyltransferase-acetate kinase pathway, acetyl-CoA => acetate (module M00579, complete in this genome)
Step 1: Acetyl-CoA <=> Acetyl phosphate. Acetyl-CoA + Orthophosphate <=> CoA + Acetyl phosphate (R00230, EC 2.3.1.8). Catalysed by phosphate acetyltransferase: pta (LF82_1763).
Step 2: Acetyl phosphate <=> Acetate. ATP + Acetate <=> ADP + Acetyl phosphate (R00315, EC 2.7.2.1). Catalysed by acetate kinase: ackA (LF82_0017).

## Reductive citrate cycle (Arnon-Buchanan cycle) (module M00173, partly present)
Step 1: Acetyl-CoA <=> Pyruvate. 2 Reduced ferredoxin + Acetyl-CoA + CO2 + 2 H+ <=> 2 Oxidized ferredoxin + Pyruvate + CoA (R01196, EC 1.2.7.1). Catalysed by pyruvate-ferredoxin/flavodoxin oxidoreductase: ydbK (LF82_2789). Alternatively: Pyruvate + CoA + Oxidized flavodoxin <=> Acetyl-CoA + CO2 + Reduced flavodoxin (R10866, EC 1.2.8.1). Catalysed by pyruvate-ferredoxin/flavodoxin oxidoreductase: ydbK.
Step 2: Pyruvate <=> Phosphoenolpyruvate. ATP + Pyruvate + H2O <=> AMP + Phosphoenolpyruvate + Orthophosphate (R00199, EC 2.7.9.2). Catalysed by pyruvate, water dikinase: pps (LF82_1709).
Step 3: Phosphoenolpyruvate <=> Oxaloacetate. Orthophosphate + Oxaloacetate <=> H2O + Phosphoenolpyruvate + CO2 (R00345, EC 4.1.1.31). Catalysed by phosphoenolpyruvate carboxylase: ppc (LF82_1696).
Step 4: Oxaloacetate <=> (S)-Malate. Reaction R00342 (mdh), as in step 8 of module M00982.
Step 5: (S)-Malate <=> Fumarate. Reaction R01082 (ydhZ, fumA, fumB, fumC, yggD), as in step 7 of module M00982.
Step 6: Fumarate <=> Succinate. Reaction R02164 (sdhA, sdhB, sdhC, sdhD, frdA, frdB, frdC, frdD), as in step 6 of module M00982.
Step 7: Succinate <=> Succinyl-CoA. ATP + Succinate + CoA <=> ADP + Orthophosphate + Succinyl-CoA (R00405, EC 6.2.1.5). Catalysed by succinyl-CoA synthetase alpha subunit: sucD (LF82_2198), LF82_644; succinyl-CoA synthetase beta subunit: sucC (LF82_2197), LF82_643.
Step 8: Succinyl-CoA <=> 2-Oxoglutarate. Reaction R01197. No gene is listed for this step.
Step 9: 2-Oxoglutarate <=> Isocitrate. Isocitrate + NADP+ <=> 2-Oxoglutarate + CO2 + NADPH + H+ (R00267, EC 1.1.1.42). Catalysed by isocitrate dehydrogenase: icd (LF82_1086).
Step 10: Isocitrate <=> cis-Aconitate. Isocitrate <=> cis-Aconitate + H2O (R01900, EC 4.2.1.3). Catalysed by aconitate hydratase: acnA, ybhJ (LF82_2626); aconitate hydratase 2 / 2-methylisocitrate dehydratase: acnB.
Step 11: cis-Aconitate <=> Citrate. Citrate <=> cis-Aconitate + H2O (R01325, EC 4.2.1.3). Catalysed by aconitate hydratase: acnA, ybhJ; aconitate hydratase 2 / 2-methylisocitrate dehydratase: acnB.
Step 12: Citrate <=> (3S)-Citryl-CoA. Reaction R01322. No gene is listed for this step.
Step 13: (3S)-Citryl-CoA <=> Oxaloacetate + Acetyl-CoA. Reaction R00354. No gene is listed for this step.

## Reductive pentose phosphate cycle (Calvin cycle) (module M00165, partly present)
Step 1: CO2 + D-Ribulose 1,5-bisphosphate <=> 3-Phospho-D-glycerate. Reaction R00024. No gene is listed for this step.
Step 2: 3-Phospho-D-glycerate <=> 3-Phospho-D-glyceroyl phosphate. ATP + 3-Phospho-D-glycerate <=> ADP + 3-Phospho-D-glyceroyl phosphate (R01512, EC 2.7.2.3). Catalysed by phosphoglycerate kinase: pgk (LF82_1630).
Step 3: 3-Phospho-D-glyceroyl phosphate <=> D-Glyceraldehyde 3-phosphate. D-Glyceraldehyde 3-phosphate + Orthophosphate + NAD+ <=> 3-Phospho-D-glyceroyl phosphate + NADH + H+ (R01061, EC 1.2.1.12). Catalysed by glyceraldehyde 3-phosphate dehydrogenase (phosphorylating): gapA (LF82_0801), gapC (LF82_0802).
Step 4: D-Glyceraldehyde 3-phosphate <=> Glycerone phosphate (R01015, EC 5.3.1.1). Catalysed by triosephosphate isomerase (TIM): tpiA (LF82_2292).
Step 5: D-Glyceraldehyde 3-phosphate + Glycerone phosphate <=> D-Fructose 1,6-bisphosphate. D-Fructose 1,6-bisphosphate <=> Glycerone phosphate + D-Glyceraldehyde 3-phosphate (R01068, EC 4.1.2.13). Catalysed by fructose-bisphosphate aldolase, class II: fbaA (LF82_0623), LF82_566, LF82_567; fructose-bisphosphate aldolase, class I: fbaB (LF82_0624).
Step 6: D-Fructose 1,6-bisphosphate <=> D-Fructose 6-phosphate. D-Fructose 1,6-bisphosphate + H2O <=> D-Fructose 6-phosphate + Orthophosphate (R00762, EC 3.1.3.11). Catalysed by fructose-1,6-bisphosphatase II: glpX (LF82_0874); fructose-1,6-bisphosphatase I: fbp (LF82_0625).
Step 7: D-Fructose 6-phosphate + D-Glyceraldehyde 3-phosphate <=> D-Erythrose 4-phosphate + D-Xylulose 5-phosphate. Reaction R01067 (tktA, tktB, LF82_586), as in step 8 of module M00004.
Step 8: D-Erythrose 4-phosphate + Glycerone phosphate <=> Sedoheptulose 1,7-bisphosphate. Sedoheptulose 1,7-bisphosphate <=> Glycerone phosphate + D-Erythrose 4-phosphate (R01829, EC 4.1.2.13). Catalysed by fructose-bisphosphate aldolase, class II: fbaA, LF82_566, LF82_567; fructose-bisphosphate aldolase, class I: fbaB.
Step 9: From the product of step 7: D-Erythrose 4-phosphate + D-Fructose 6-phosphate <=> Sedoheptulose 7-phosphate + D-Glyceraldehyde 3-phosphate. Reaction R08575 (talA, talB), as in step 7 of module M00004.
Step 10: From the product of step 8: Sedoheptulose 1,7-bisphosphate <=> Sedoheptulose 7-phosphate. Reaction R01845. No gene is listed for this step.
Step 11: Sedoheptulose 7-phosphate + D-Glyceraldehyde 3-phosphate <=> D-Ribose 5-phosphate + D-Xylulose 5-phosphate. Reaction R01641 (tktA, tktB, LF82_586), as in step 6 of module M00004.
Step 12: D-Ribose 5-phosphate <=> D-Ribulose 5-phosphate. Reaction R01056 (rpiA, rpiB, unnamed protein product), as in step 5 of module M00004.
Step 13: From the product of step 11: D-Xylulose 5-phosphate <=> D-Ribulose 5-phosphate. Reaction R01529 (rpe, LF82_321), as in step 4 of module M00004.
Step 14: D-Ribulose 5-phosphate <=> D-Ribulose 1,5-bisphosphate. Reaction R01523. No gene is listed for this step.

## Lysine degradation, bacteria, L-lysine => glutarate => succinate/acetyl-CoA (module M00957, partly present)
Step 1: L-Lysine <=> 5-Aminopentanamide. Reaction R00449. No gene is listed for this step.
Step 2: 5-Aminopentanamide <=> 5-Aminopentanoate. Reaction R02273. No gene is listed for this step.
Step 3: 5-Aminopentanoate <=> 5-Oxopentanoate. Reaction R02274 (gabT), as in step 4 of module M00956.
Step 4: 5-Oxopentanoate <=> Glutarate. Reaction R02401 (gabD), as in step 5 of module M00956.
Step 5: Glutarate + 2-Oxoglutarate <=> (S)-2-Hydroxyglutarate + Succinate. Reaction R12216 (csiD), as in step 6 of module M00956.
Step 6: (S)-2-Hydroxyglutarate <=> 2-Oxoglutarate. Reaction R12217 (ygaF), as in step 7 of module M00956.
Step 7: From the product of step 4: Glutarate <=> Glutaryl-CoA. Reaction R13035. No gene is listed for this step.
Step 8: Glutaryl-CoA <=> Crotonoyl-CoA. Reaction R02488. No gene is listed for this step.
Step 9: Crotonoyl-CoA <=> (S)-3-Hydroxybutanoyl-CoA. (S)-3-Hydroxybutanoyl-CoA <=> Crotonoyl-CoA + H2O (R03026, EC 4.2.1.17). Catalysed by 3-hydroxyacyl-CoA dehydrogenase / enoyl-CoA hydratase / 3-hydroxybutyryl-CoA epimerase: fadJ (LF82_0619); 3-hydroxyacyl-CoA dehydrogenase / enoyl-CoA hydratase / 3-hydroxybutyryl-CoA epimerase / enoyl-CoA isomerase: fadB (LF82_0614).
Step 10: (S)-3-Hydroxybutanoyl-CoA <=> Acetoacetyl-CoA. (S)-3-Hydroxybutanoyl-CoA + NAD+ <=> Acetoacetyl-CoA + NADH + H+ (R01975, EC 1.1.1.35). Catalysed by 3-hydroxyacyl-CoA dehydrogenase / enoyl-CoA hydratase / 3-hydroxybutyryl-CoA epimerase: fadJ; 3-hydroxyacyl-CoA dehydrogenase / enoyl-CoA hydratase / 3-hydroxybutyryl-CoA epimerase / enoyl-CoA isomerase: fadB.
Step 11: Acetoacetyl-CoA <=> Acetyl-CoA. 2 Acetyl-CoA <=> CoA + Acetoacetyl-CoA (R00238, EC 2.3.1.16, 2.3.1.9). Catalysed by acetyl-CoA C-acetyltransferase: atoB (LF82_0186), yqeF (LF82_3647); acetyl-CoA acyltransferase: fadA (LF82_0613), fadI (LF82_0618).

## Formaldehyde assimilation, ribulose monophosphate pathway (module M00345, partly present)
Step 1: D-Ribulose 5-phosphate + Formaldehyde <=> D-arabino-Hex-3-ulose 6-phosphate. Reaction R05338. No gene is listed for this step.
Step 2: D-arabino-Hex-3-ulose 6-phosphate <=> D-Fructose 6-phosphate (R05339, EC 5.3.1.27). Catalysed by 6-phospho-3-hexuloisomerase: LF82_319, LF82_584.
Step 3: D-Fructose 6-phosphate <=> D-Fructose 1,6-bisphosphate. ATP + D-Fructose 6-phosphate <=> ADP + D-Fructose 1,6-bisphosphate (R00756, EC 2.7.1.11). Catalysed by 6-phosphofructokinase 1: pfkA (LF82_1619); 6-phosphofructokinase 2: pfkB (LF82_1620).
Step 4: D-Fructose 1,6-bisphosphate <=> D-Glyceraldehyde 3-phosphate. Reaction R01068 (fbaA, LF82_566, LF82_567, fbaB), as in step 5 of module M00165.

## Further reactions
- Acetyl-CoA <=> Malonyl-CoA. ATP + Acetyl-CoA + HCO3- <=> ADP + Orthophosphate + Malonyl-CoA (R00742, EC 6.4.1.2). Catalysed by acetyl-CoA carboxylase, biotin carboxylase subunit: accC (LF82_0010); acetyl-CoA carboxylase carboxyl transferase subunit alpha: accA (LF82_0008); acetyl-CoA carboxylase carboxyl transferase subunit beta: accD (LF82_0011); acetyl-CoA carboxylase biotin carboxyl carrier protein: accB (LF82_0009).
- 3-Hydroxypropionyl-CoA <=> Propenoyl-CoA. 3-Hydroxypropionyl-CoA <=> Propenoyl-CoA + H2O (R03045, EC 4.2.1.17). Catalysed by 3-hydroxyacyl-CoA dehydrogenase / enoyl-CoA hydratase / 3-hydroxybutyryl-CoA epimerase: fadJ; 3-hydroxyacyl-CoA dehydrogenase / enoyl-CoA hydratase / 3-hydroxybutyryl-CoA epimerase / enoyl-CoA isomerase: fadB.
- Propenoyl-CoA <=> Propanoyl-CoA. Propanoyl-CoA + NADP+ <=> Propenoyl-CoA + NADPH + H+ (R00919, EC 1.3.1.-). Catalysed by acrylyl-CoA reductase (NADPH): yhdH (LF82_3262).
- (R)-Methylmalonyl-CoA <=> Succinyl-CoA (R00833, EC 5.4.99.2). Catalysed by methylmalonyl-CoA mutase: LF82_453.
- Acetaldehyde <=> Acetyl-CoA. Acetaldehyde + CoA + NAD+ <=> Acetyl-CoA + NADH + H+ (R00228, EC 1.2.1.10). Catalysed by aldehyde dehydrogenase: eutE (LF82_0584); acetaldehyde dehydrogenase / alcohol dehydrogenase: adhE (LF82_0035).
- Oxaloacetate + Acetyl-CoA <=> Citrate. Citrate + CoA <=> Acetyl-CoA + H2O + Oxaloacetate (R00351, EC 2.3.3.1, 2.3.3.5). Catalysed by citrate synthase: gltA (LF82_0875); 2-methylcitrate synthase: prpC.
- Isocitrate <=> Oxalosuccinate. Isocitrate + NADP+ <=> Oxalosuccinate + NADPH + H+ (R01899, EC 1.1.1.42). Catalysed by isocitrate dehydrogenase: icd.
- Oxalosuccinate <=> 2-Oxoglutarate. Oxalosuccinate <=> 2-Oxoglutarate + CO2 (R00268, EC 1.1.1.42). Catalysed by isocitrate dehydrogenase: icd.
- 2-Oxoglutarate <=> L-Glutamate. L-Glutamate + NADP+ + H2O <=> 2-Oxoglutarate + Ammonia + NADPH + H+ (R00248, EC 1.4.1.13, 1.4.1.4). Catalysed by glutamate dehydrogenase (NADP+): gdhA (LF82_0823); glutamate synthase (NADPH) large chain: gltB (LF82_0876); glutamate synthase (NADPH) small chain: gltD (LF82_0877).
- L-Lysine <=> D-Lysine (R00460, EC 5.1.1.10). Catalysed by amino-acid racemase: ygeA (LF82_3162).
- 2-Oxoadipate <=> (R)-2-Hydroxyglutarate. 2-Oxoadipate + Oxygen <=> (R)-2-Hydroxyglutarate + CO2 (R13011, EC 1.13.11.93). Catalysed by 2-oxoadipate dioxygenase/decarboxylase: ydcJ (LF82_2795).
- (R)-2-Hydroxyglutarate <=> 2-Oxoglutarate (R13036, EC 1.1.-.-). Catalysed by (R)-2-hydroxyglutarate dehydrogenase: ydiJ (LF82_2875).
- Glycine <=> L-Serine. 5,10-Methylenetetrahydrofolate + Glycine + H2O <=> Tetrahydrofolate + L-Serine (R00945, EC 2.1.2.1). Catalysed by glycine hydroxymethyltransferase: glyA (LF82_0891).
- Hydroxypyruvate <=> D-Glycerate. D-Glycerate + NAD+ <=> Hydroxypyruvate + NADH + H+ (R01388, EC 1.1.1.81). Catalysed by glyoxylate/hydroxypyruvate/2-ketogluconate reductase: ghrB (LF82_0826); glyoxylate/hydroxypyruvate reductase: ghrA (LF82_0825).
- D-Glycerate <=> 2-Phospho-D-glycerate. D-Glycerate + ATP <=> 2-Phospho-D-glycerate + ADP (R08572, EC 2.7.1.165). Catalysed by glycerate 2-kinase: garK (LF82_0804), glxK (LF82_0889).
- 2-Phospho-D-glycerate <=> Phosphoenolpyruvate. 2-Phospho-D-glycerate <=> Phosphoenolpyruvate + H2O (R00658, EC 4.2.1.11). Catalysed by enolase 1/2/3: eno (LF82_0562).
- 5-Carboxy-2-pentenoyl-CoA <=> (3S)-3-Hydroxyadipyl-CoA. 5-Carboxy-2-pentenoyl-CoA + H2O <=> (3S)-3-Hydroxyadipyl-CoA (R06942, EC 4.2.1.17). Catalysed by 3-hydroxyacyl-CoA dehydrogenase / enoyl-CoA hydratase / 3-hydroxybutyryl-CoA epimerase: fadJ; 3-hydroxyacyl-CoA dehydrogenase / enoyl-CoA hydratase / 3-hydroxybutyryl-CoA epimerase / enoyl-CoA isomerase: fadB.
- (3S)-3-Hydroxyadipyl-CoA <=> 3-Oxoadipyl-CoA. (3S)-3-Hydroxyadipyl-CoA + NAD+ <=> 3-Oxoadipyl-CoA + NADH + H+ (R06941, EC 1.1.1.35). Catalysed by 3-hydroxyacyl-CoA dehydrogenase / enoyl-CoA hydratase / 3-hydroxybutyryl-CoA epimerase: fadJ; 3-hydroxyacyl-CoA dehydrogenase / enoyl-CoA hydratase / 3-hydroxybutyryl-CoA epimerase / enoyl-CoA isomerase: fadB.
- 3-Oxoadipyl-CoA <=> Succinyl-CoA. Succinyl-CoA + Acetyl-CoA <=> CoA + 3-Oxoadipyl-CoA (R00829, EC 2.3.1.16). Catalysed by acetyl-CoA acyltransferase: fadA, fadI.
- Acetate <=> Acetyl-CoA. ATP + Acetate + CoA <=> AMP + Diphosphate + Acetyl-CoA (R00235, EC 6.2.1.1). Catalysed by acetyl-CoA synthetase: acs (LF82_0030).
- CO2 <=> Formate. CO2 + Hydrogen <=> Formate (R12754, EC 1.17.98.5). Catalysed by formate dehydrogenase (hydrogenase) / hydrogen-dependent carbon dioxide reductase: fdhF (LF82_0629).
- 10-Formyltetrahydrofolate <=> 5,10-Methenyltetrahydrofolate. 5,10-Methenyltetrahydrofolate + H2O <=> 10-Formyltetrahydrofolate + H+ (R01655, EC 3.5.4.9). Catalysed by methylenetetrahydrofolate dehydrogenase (NADP+) / methenyltetrahydrofolate cyclohydrolase: folD (LF82_0724).
- 5,10-Methenyltetrahydrofolate <=> 5,10-Methylenetetrahydrofolate. 5,10-Methylenetetrahydrofolate + NADP+ <=> 5,10-Methenyltetrahydrofolate + NADPH (R01220, EC 1.5.1.5). Catalysed by methylenetetrahydrofolate dehydrogenase (NADP+) / methenyltetrahydrofolate cyclohydrolase: folD.
- 5,10-Methylenetetrahydrofolate <=> 5-Methyltetrahydrofolate. 5-Methyltetrahydrofolate + NAD+ <=> 5,10-Methylenetetrahydrofolate + NADH + H+ (R07168, EC 1.5.1.54). Catalysed by methylenetetrahydrofolate reductase (NADH): metF (LF82_1321).
- (2R)-3-Sulfolactate <=> 3-Sulfopyruvate. (2R)-3-Sulfolactate + NAD+ <=> 3-Sulfopyruvate + NADH + H+ (R07136, EC 1.1.1.37). Catalysed by malate dehydrogenase: mdh.
- D-Galactonate <=> 2-Dehydro-3-deoxy-D-galactonate. D-Galactonate <=> 2-Dehydro-3-deoxy-D-galactonate + H2O (R03033, EC 4.2.1.6). Catalysed by galactonate dehydratase: dgoD (LF82_0473).
- L-Aspartate <=> 4-Phospho-L-aspartate. ATP + L-Aspartate <=> ADP + 4-Phospho-L-aspartate (R00480, EC 2.7.2.4). Catalysed by aspartate kinase: lysC (LF82_1239); bifunctional aspartokinase / homoserine dehydrogenase 1: thrA (LF82_2259); bifunctional aspartokinase / homoserine dehydrogenase 2: metL (LF82_1327).
- 4-Phospho-L-aspartate <=> L-Aspartate 4-semialdehyde. L-Aspartate 4-semialdehyde + Orthophosphate + NADP+ <=> 4-Phospho-L-aspartate + NADPH + H+ (R02291, EC 1.2.1.11). Catalysed by aspartate-semialdehyde dehydrogenase: asd (LF82_0161).
- 6-Phospho-D-gluconate <=> 2-Dehydro-3-deoxy-6-phospho-D-gluconate. 6-Phospho-D-gluconate <=> 2-Dehydro-3-deoxy-6-phospho-D-gluconate + H2O (R02036, EC 4.2.1.12). Catalysed by phosphogluconate dehydratase: edd (LF82_0547).
- Oxaloacetate <=> Phosphoenolpyruvate. ATP + Oxaloacetate <=> ADP + Phosphoenolpyruvate + CO2 (R00341, EC 4.1.1.49). Catalysed by phosphoenolpyruvate carboxykinase (ATP): pck (LF82_1601).
- (S)-Malate <=> Pyruvate + CO2. (S)-Malate + NADP+ <=> Pyruvate + CO2 + NADPH + H+ (R00216, EC 1.1.1.40). Catalysed by malate dehydrogenase (oxaloacetate-decarboxylating)(NADP+): maeB (LF82_1255).
- Acetaldehyde <=> Acetate. Acetaldehyde + NADP+ + H2O <=> Acetate + NADPH + H+ (R00711, EC 1.2.1.-). Catalysed by aldehyde dehydrogenase: aldB (LF82_0065).
- Ethylene glycol <=> Glycolaldehyde. Ethylene glycol + NAD+ <=> Glycolaldehyde + NADH + H+ (R01781, EC 1.1.1.77). Catalysed by lactaldehyde reductase: fucO (LF82_0772).
- Glycolaldehyde <=> Glycolate. Glycolaldehyde + NAD+ + H2O <=> Glycolate + NADH + H+ (R01333, EC 1.2.1.21). Catalysed by lactaldehyde dehydrogenase / glycolaldehyde dehydrogenase: aldA (LF82_0064).
- Glycolate <=> Glyoxylate. Glycolate + NADP+ <=> Glyoxylate + NADPH + H+ (R00465, EC 1.1.1.79). Catalysed by glyoxylate/hydroxypyruvate/2-ketogluconate reductase: ghrB; glyoxylate/hydroxypyruvate reductase: ghrA.
- Glycolate <=> Glyoxylate. Glycolate + Oxygen <=> Glyoxylate + Hydrogen peroxide (R00475, EC 1.1.3.15). Catalysed by glycolate dehydrogenase FAD-linked subunit: glcD (LF82_0831); glycolate dehydrogenase FAD-binding subunit: glcE (LF82_0832); glycolate dehydrogenase iron-sulfur subunit: glcF (LF82_0833).
- Glycolate <=> Glyoxylate. Glycolate + Acceptor <=> Glyoxylate + Reduced acceptor (R00476, EC 1.1.99.14). Catalysed by glycolate dehydrogenase FAD-linked subunit: glcD; glycolate dehydrogenase FAD-binding subunit: glcE; glycolate dehydrogenase iron-sulfur subunit: glcF.
- (S)-Malate <=> Glyoxylate. (S)-Malate + CoA <=> Acetyl-CoA + H2O + Glyoxylate (R00472, EC 2.3.3.9). Catalysed by malate synthase: aceB (LF82_0013), glcB (LF82_0829).
- Pyruvate <=> Phosphoenolpyruvate. ATP + Pyruvate <=> ADP + Phosphoenolpyruvate (R00200, EC 2.7.1.40). Catalysed by pyruvate kinase: pykA (LF82_1789), pykF (LF82_1790).
- Pyruvate <=> Acetyl-CoA. Pyruvate + CoA + NAD+ <=> Acetyl-CoA + CO2 + NADH + H+ (R00209, EC 1.2.1.104). Catalysed by pyruvate dehydrogenase E1 component: aceE (LF82_0014); dihydrolipoyl dehydrogenase: lpd (LF82_1218), LF82_642; pyruvate dehydrogenase E2 component (dihydrolipoyllysine-residue acetyltransferase): aceF (LF82_0015).
- Pyruvate <=> Acetyl-CoA. Acetyl-CoA + Formate <=> CoA + Pyruvate (R00212, EC 2.3.1.54). Catalysed by formate C-acetyltransferase: pflB (LF82_1622), tdcE (LF82_2234).
- Succinate semialdehyde <=> Succinate. Succinate semialdehyde + NAD+ + H2O <=> Succinate + NADH + H+ (R00713, EC 1.2.1.16, 1.2.1.24). Catalysed by succinate-semialdehyde dehydrogenase / glutarate-semialdehyde dehydrogenase: gabD; succinate-semialdehyde dehydrogenase: yneI (LF82_3565).
- Succinate semialdehyde <=> Succinate. Succinate semialdehyde + NADP+ + H2O <=> Succinate + NADPH + H+ (R00714, EC 1.2.1.16, 1.2.1.79). Catalysed by succinate-semialdehyde dehydrogenase / glutarate-semialdehyde dehydrogenase: gabD; succinate-semialdehyde dehydrogenase: yneI.
- L-Glutamate <=> L-Glutamine. 2 L-Glutamate + NADP+ <=> L-Glutamine + 2-Oxoglutarate + NADPH + H+ (R00114, EC 1.4.1.13). Catalysed by glutamate synthase (NADPH) large chain: gltB; glutamate synthase (NADPH) small chain: gltD.
- 2-Oxoglutarate <=> Succinyl-CoA. 2-Oxoglutarate + CoA + NAD+ <=> Succinyl-CoA + CO2 + NADH + H+ (R08549, EC 1.2.1.105). Catalysed by 2-oxoglutarate dehydrogenase E1 component: sucA (LF82_2195), LF82_640; dihydrolipoyl dehydrogenase: lpd, LF82_642; 2-oxoglutarate dehydrogenase E2 component (dihydrolipoamide succinyltransferase): sucB (LF82_2196), LF82_641.
- L-Glutamate <=> 4-Aminobutanoate. L-Glutamate <=> 4-Aminobutanoate + CO2 (R00261, EC 4.1.1.15). Catalysed by glutamate decarboxylase: gadA (LF82_0785), gadB (LF82_0786).
